Cardiolipin Biosynthesis CL(18:2(9Z,12Z)/22:5(4Z,7Z,10Z,13Z,16Z)/20:2(11Z,14Z)/18:0) (SMP0659130)

Organism: Rattus norvegicus
Category: Metabolite Pathway / Metabolic
Propagated by homology from SMP02

Description:
Cardiolipin (CL) is an important component of the inner mitochondrial membrane where it constitutes about 20% of the total lipid composition. It is essential for the optimal function of numerous enzymes that are involved in mitochondrial energy metabolism (Wikipedia). Cardiolipin biosynthesis occurs mainly in the mitochondria, but there also exists an alternative synthesis route for CDP-diacylglycerol that takes place in the endoplasmic reticulum. This second route may supplement this pathway. All membrane-localized enzymes are coloured dark green in the image. First, dihydroxyacetone phosphate (or glycerone phosphate) from glycolysis is used by the cytosolic enzyme glycerol-3-phosphate dehydrogenase [NAD(+)] to synthesize sn-glycerol 3-phosphate. Second, the mitochondrial outer membrane enzyme glycerol-3-phosphate acyltransferase esterifies an acyl-group to the sn-1 position of sn-glycerol 3-phosphate to form 1-acyl-sn-glycerol 3-phosphate (lysophosphatidic acid or LPA). Third, the enzyme 1-acyl-sn-glycerol-3-phosphate acyltransferase converts LPA into phosphatidic acid (PA or 1,2-diacyl-sn-glycerol 3-phosphate) by esterifying an acyl-group to the sn-2 position of the glycerol backbone. PA is then transferred to the inner mitochondrial membrane to continue cardiolipin synthesis. Fourth, magnesium-dependent phosphatidate cytidylyltransferase catalyzes the conversion of PA into CDP-diacylglycerol. Fifth, CDP-diacylglycerol--glycerol-3-phosphate 3-phosphatidyltransferase synthesizes phosphatidylglycerophosphate (PGP). Sixth, phosphatidylglycerophosphatase and protein-tyrosine phosphatase dephosphorylates PGP to form phosphatidylglycerol (PG). Last, cardiolipin synthase catalyzes the synthesis of cardiolipin by transferring a phosphatidyl group from a second CDP-diacylglycerol to PG. It requires a divalent metal cation cofactor.

References:
PMID 15057822, PMID 22673903, PMID 15489334, PMID 15632090